One subsystem of iCS1224 (CarolinSchulte/Rlv3481-lifestyles), a genome-scale metabolic model of an organism or community that the file does not name: 7 reactions and 6 genes.
The model file names no subsystems; reactions are grouped by the subsystem or pathway that their identifiers have in BiGG, VMH, KEGG or MetaCyc, so a group may be only a fragment of its pathway.

1. ATP:thiamine diphosphotransferase, EC 2.7.6.2
   ATP + Thiamin => AMP + TPP + H+  (cytosol_0)
   Genes: RL_RS23745

2. hydroxymethylpyrimidine kinase, EC 2.7.1.49
   ATP + Toxopyrimidine => ADP + H+ + 4-Amino-5-phosphomethyl-2-methylpyrimidine  (cytosol_0)
   Genes: RL_RS31990

3. phoshomethylpyrimidine kinase, EC 2.7.4.7
   ATP + 4-Amino-5-phosphomethyl-2-methylpyrimidine => ADP + 4-Amino-2-methyl-5-diphosphomethylpyrimidine  (cytosol_0)
   Genes: RL_RS31990

4. 2-methyl-4-amino-5-hydroxymethylpyrimidine diphosphate 4-methyl-4-aminopyridine-5-methyltransferase, EC 2.5.1.3
   H+ + 4-Methyl-5--2-phosphoethyl-thiazole + 4-Amino-2-methyl-5-diphosphomethylpyrimidine => PPi + Thiamine phosphate  (cytosol_0)
   Genes: RL_RS31995

5. thiamine-phosphate kinase, EC 2.7.4.16
   ATP + Thiamine phosphate => ADP + TPP  (cytosol_0)
   Genes: RL_RS20845
   Note: Gene required for growth on minimal media

6. 4-methyl-5-(beta-hydroxyethyl)thiazole kinase, EC 2.7.1.50
   ATP + 4-Methyl-5--2-hydroxyethyl-thiazole => ADP + H+ + 4-Methyl-5--2-phosphoethyl-thiazole  (cytosol_0)
   Genes: RL_RS32000

7. 1-deoxy-D-xylulose-5-phosphate synthase, EC 2.2.1.7
   Pyruvate + H+ + Glyceraldehyde3-phosphate => CO2 + 1-deoxy-D-xylulose5-phosphate  (cytosol_0)
   Genes: RL_RS05065
   Note: Gene required for growth on minimal media

Subsystem: Thiamine metabolism